One subsystem of AGORA2 Escherichia coli KTE3, a genome-scale metabolic model of Escherichia coli KTE3, version 2.01: 8 reactions and 18 genes.

- Acetyl-CoA + L-glutamate → N-acetyl-L-glutamate(2-) + CoA + H+ in the cytosol. N-acetylglutamate synthase (EC 2.3.1.1), encoded by 1169316.3.3629_1.peg. MetaNetX MNXR30582.
- N(2)-acetyl-L-ornithine + H2O ⇌ Acetate + Ornithine in the cytosol. Acetylornithine deacetylase, reversible (EC 3.5.1.14, 3.5.1.16), encoded by 1169316.3.2514_10.peg or 1169316.3.3424.peg or 1169316.3.4298.peg. MetaNetX MNXR30607.
- L-arginine + Glycine ⇌ guanidinoacetic acid + Ornithine in the cytosol. Glycine Amidinotransferase, Cytosolic (EC 2.1.4.1), encoded by WAU_RS20570 or WAU_RS16905 or WAU_RS08715 or WAU_RS00795. MetaNetX MNXR100312.
- Carbamoyl phosphate + Ornithine ⇌ L-citrulline + H+ + phosphate in the cytosol. ornithine carbamoyltransferase (EC 2.1.3.3), encoded by 1169316.3.477_21.peg or 1169316.3.482_21.peg. MetaNetX MNXR51003.
- H+ + Ornithine → CO2 + Putrescine in the cytosol. Ornithine Decarboxylase (EC 4.1.1.17), encoded by (WP_000839776.1 or WP_001362902.1 or WAU_RS06325 or WAU_RS17485) or (WAU_RS06865 or WP_001120719.1). Rhea 22967; KEGG R00670; MetaNetX MNXR102209.
- S-Adenosylmethioninamine + Putrescine → 5-Methylthioadenosine + H+ + Spermidine in the cytosol. Spermidine Synthase (EC 2.5.1.16), encoded by WAU_RS20015. KEGG R01920; MetaNetX MNXR95860.
- 2-acetamido-5-oxopentanoate + NADP+ + phosphate ⇌ N-acetyl-L-gamma-glutamyl phosphate(3-) + H+ + NADPH in the cytosol. N-acetyl-g-glutamyl-phosphate reductase (EC 1.2.1.38), encoded by 1169316.3.4945.peg. MetaNetX MNXR571.
- L-Glutamate 5-semialdehyde → 1-Pyrroline-5-carboxylate + H2O + H+ in the cytosol. L-Glutamate 5-Semialdehyde Dehydratase (Spontaneous), no gene assigned. Rhea 28237; KEGG R03314; MetaNetX MNXR99897.

Subsystem: Urea cycle